Glutathione metabolism in Levilactobacillus brevis
Subsystem of Lactobacillus brevis strain ZG1 (Tjmoutinho/Lactobacillus), a genome-scale metabolic model of Levilactobacillus brevis. It holds 5 reactions and 6 genes.
The model file names no subsystems; reactions are grouped by the subsystem or pathway that their identifiers have in BiGG, VMH, KEGG or MetaCyc, so a group may be only a fragment of its pathway.

1. L-cysteinylglycine dipeptidase, EC 3.4.11.1, 3.4.11.2, 3.4.11.23
   H2O + Cys-Gly <-> Glycine + L-Cysteine  (cytosol)
   Genes: (1580_._170_._peg_._127 or 1580_._170_._peg_._43) or 1580_._170_._peg_._1493

2. L-Glutamate:L-cysteine gamma-ligase (ADP-forming), EC 6.3.2.2
   ATP + L-Glutamate + L-Cysteine -> ADP + Phosphate + H+ + gamma-Glutamylcysteine  (cytosol)
   Genes: 1580_._170_._peg_._683

3. glutathione gamma-glutamylaminopeptidase, EC 2.3.2.2, 3.4.19.13
   L-Glutamate + Cys-Gly -> H2O + GSH  (cytosol)

4. Glutathione:hydrogen-peroxide oxidoreductase, EC 1.11.1.9
   H2O2 + 2 GSH -> 2 H2O + Oxidized glutathione  (cytosol)
   Genes: 1580_._170_._peg_._123 or 1580_._170_._peg_._123

5. Thiosulfate:thiol sulfurtransferase, EC 2.8.1.3
   2 GSH + H2S2O3 <-> H+ + Sulfite + Oxidized glutathione + H2S  (cytosol)
   Genes: 1580_._170_._peg_._2037

Genes: 1580_._170_._peg_._683, 1580_._170_._peg_._127, 1580_._170_._peg_._43, 1580_._170_._peg_._1493, 1580_._170_._peg_._123, 1580_._170_._peg_._2037